One subsystem of AGORA2 Escherichia coli 5 0959, a genome-scale metabolic model of Escherichia coli 5 0959, version 2.01: 15 reactions and 21 genes.

1. 4-amino-5-hydroxymethyl-2-methylpyrimidine synthetase
   5-amino-1-(5-phospho-D-ribosyl)imidazole + H2O => 4-Amino-5-hydroxymethyl-2-methylpyrimidine + glycolaldehyde + 0.5 O2 + phosphate  (cytosol)
   Genes: EC50959_RS23140

2. hydroxymethylpyrimidine kinase (ATP), EC 2.7.1.49
   4-Amino-5-hydroxymethyl-2-methylpyrimidine + ATP => 4-Amino-2-methyl-5-phosphomethylpyrimidine + ADP + H+  (cytosol)
   Genes: EC50959_RS06170

3. phosphomethylpyrimidine kinase, EC 2.7.4.7
   4-Amino-2-methyl-5-phosphomethylpyrimidine + ATP => 2-Methyl-4-amino-5-hydroxymethylpyrimidine diphosphate + ADP  (cytosol)
   Genes: 869684.5.4127_18.peg

4. thiamine-phosphate diphosphorylase, EC 2.5.1.3
   2-Methyl-4-amino-5-hydroxymethylpyrimidine diphosphate + 4-Methyl-5-(2-phosphoethyl)-thiazole + H+ => Diphosphate + Thiamin monophosphate  (cytosol)
   Genes: EC50959_RS23135

5. Thiamin Phosphatase, EC 3.1.3.1, 3.1.3.100, 3.1.3.2
   H2O + Thiamin monophosphate => phosphate + Thiamin  (cytosol)

6. thiamine kinase, EC 2.7.1.89
   ATP + Thiamin => ADP + H+ + Thiamin monophosphate  (cytosol)
   Genes: WP_001116551.1 or EC50959_RS24580

7. thiamine-phosphate kinase, EC 2.7.4.16
   ATP + Thiamin monophosphate => ADP + Thiamine diphosphate  (cytosol)
   Genes: WP_000742109.1 or EC50959_RS14010

8. Thiamine-phosphate diphosphorylase
   2-Methyl-4-amino-5-hydroxymethylpyrimidine diphosphate + 4-Methyl-5-[2-(phosphonooxy)ethyl]-1,3-thiazole-2-carboxylate + 2 H+ <=> CO2 + Diphosphate + Thiamin monophosphate  (cytosol)
   Genes: 869684.5.484_5.peg

9. thiaminase, EC 3.5.99.2
   H2O + Thiamin => 4-Amino-5-hydroxymethyl-2-methylpyrimidine + 4-Methyl-5-(2-hydroxyethyl)-thiazole + H+  (cytosol)
   Genes: WP_000766900.1 or EC50959_RS12705 or WP_001237072.1

10. hydroxyethylthiazole kinase, EC 2.7.1.50
   4-Methyl-5-(2-hydroxyethyl)-thiazole + ATP => 4-Methyl-5-(2-phosphoethyl)-thiazole + ADP + H+  (cytosol)
   Genes: WP_001195569.1 or EC50959_RS06175

11. 4-amino-2-methyl-5-phosphomethylpyrimidine synthetase
   5-amino-1-(5-phospho-D-ribosyl)imidazole + H2O + NAD+ => 4-Amino-2-methyl-5-phosphomethylpyrimidine + 2 Formate + 3 H+ + NADH  (cytosol)

12. 4-amino-2-methyl-5-phosphomethylpyrimidine synthetase
   5-amino-1-(5-phospho-D-ribosyl)imidazole + S-Adenosyl-L-methionine => 4-Amino-2-methyl-5-phosphomethylpyrimidine + carbon monoxide + 5-Deoxyadenosine + Formate + 2 H+ + L-methionine  (cytosol)
   Genes: 869684.5.483_16.peg

13. tRNA uracil 4-sulfurtransferase
   Adenylyl-[ThiS protein] + S-sulfanylcysteine-[IscS protein] + NADPH <=> AMP + HS-[IscS protein] + NADP+ + Thiocarboxy-[ThiS protein]  (cytosol)
   Genes: 869684.5.2421_21.peg

14. Thiazole synthase
   1-deoxy-D-xylulose 5-phosphate + Iminoglycine + Thiocarboxy-[ThiS protein] <=> 2-[(2R,5Z)-2-Carboxy-4-methylthiazol-5(2H)-ylidene]ethyl phosphate + 2 H2O + H+ + [ThiS protein]  (cytosol)
   Genes: 869684.5.487.peg

15. thiazole phosphate synthesis
   ATP + L-cysteine + 1-deoxy-D-xylulose 5-phosphate + L-tyrosine => 4-Hydroxy-benzyl alcohol + 4-Methyl-5-(2-phosphoethyl)-thiazole + L-alanine + AMP + CO2 + H2O + H+ + Diphosphate  (cytosol)
   Genes: EC50959_RS23130 and unknown genes and EC50959_RS23120 and (WP_001166236.1 or EC50959_RS23125)

Genes: EC50959_RS23140, 869684.5.483_16.peg, 869684.5.487.peg, WP_001195569.1, EC50959_RS06175, EC50959_RS06170, 869684.5.4127_18.peg, 869684.5.2421_21.peg, EC50959_RS23130, EC50959_RS23120, WP_001166236.1, EC50959_RS23125, WP_001116551.1, EC50959_RS24580, WP_000766900.1, EC50959_RS12705, WP_001237072.1, WP_000742109.1, EC50959_RS14010, EC50959_RS23135, 869684.5.484_5.peg

Subsystem: Thiamine metabolism